One subsystem of Model Exported from COBRA Toolbox (emilpaulitz/PCM), a genome-scale metabolic model of an organism or community that the file does not name: 20 reactions.

reaction | equation | compartment | EC | gene rule | PMID
PigmentPool (biomass) | 0.1305 beta-Carotene + [PR010401] Chlorophyll_a + 0.3212 [PR010401] Chlorophyll_b + 0.1 (3Z)-Phytochromobilin + 0.0112 Zeaxanthin + 0.0112 Antheraxanthin + 0.1497 Lutein + 0.0596 neoxanthin + 0.0112 Violaxanthin + 0.1 epsilon-Carotene + 0.1 7,8-Dihydro-beta-carotene → Pigments | chloroplast | - | - | -
BiomassRxn (biomass) | 5 H2O, water + 10 Adenosine 5-triphosphate + 6 NADPH + 2.5 O2, oxygen + Glucose + 5 H+, proton + Lipid + NAD+ + Nucleotides lump metabolite + Secondary metabolites and precursors prod. in chloroplast + Pigments + Proteins + Starch, X+5 glucose units → 5 NADP+ + 10 Adenosine 5-diphosphate + 10 Orthophosphate | chloroplast | - | - | -
ProteinPool (biomass) | 0.301 L-Alanyl-tRNA + 0.225 L-Lysyl-tRNA + 0.377 L-Leucyl-tRNA + 0.262 L-Arginyl-tRNA(Arg) + 0.147 Glutaminyl-tRNA + 0.267 Glycyl-tRNA(Gly) + 0.094 L-Methionyl-tRNA + 0.341 L-Seryl-tRNA(Ser) + 0.257 L-Valyl-tRNA(Val) + 0.122 L-Prolyl-tRNA(Pro) + 0.105 L-Tyrosyl-tRNA(Tyr) + 0.209 L-Aspartyl-tRNA(Asp) + 0.252 L-Glutamyl-tRNA(Glu) + 0.094 L-Histidyl-tRNA(His) + 0.192 L-Threonyl-tRNA(Thr) + 0.073 L-Cysteinyl-tRNA(Cys) + 0.194 L-Isoleucyl-tRNA(Ile) + 0.162 L-Asparaginyl-tRNA(Asn) + 0.156 L-Phenylalanyl-tRNA(Phe) + 0.502 L-Tryptophanyl-tRNA(Trp) → 0.105 tRNA(Tyr) + 0.301 tRNA(Ala) + 0.262 tRNA(Arg) + 0.162 tRNA(Asn) + 0.209 tRNA(Asp) + 0.073 tRNA(Cys) + 0.147 tRNA(Gln) + 0.267 tRNA(Gly) + 0.094 tRNA(His) + 0.194 tRNA(Ile) + 0.377 tRNA(Leu) + 0.225 tRNA(Lys) + 0.094 tRNA(Met) + 0.156 tRNA(Phe) + 0.122 tRNA(Pro) + 0.341 tRNA(Ser) + 0.192 tRNA(Thr) + 0.502 tRNA(Trp) + 0.257 tRNA(Val) + Proteins + 0.252 tRNA(Glu) | chloroplast | - | - | -
ATP pyrophosphohydrolase | H2O, water + Adenosine 5-triphosphate + 0.447505 prot_standard → Adenosine 5-monophosphate + Diphosphate, Pyrophosphate + H+, proton | chloroplast | 3.1.4.1, 3.6.1.8, 3.6.1.9 | - | -
NADPH:NAD+ oxidoreductase | NADPH + NAD+ + 0.447505 prot_standard → NADH + NADP+ | chloroplast | 1.6.1.1, 1.6.1.2, 1.6.1.3 | - | -
NADPH:NAD+ oxidoreductase (reversible) | NADH + NADP+ + 0.447505 prot_standard → NADPH + NAD+ | chloroplast | 1.6.1.1, 1.6.1.2, 1.6.1.3 | - | -
Convert general glucose to alpha-glucose | Glucose + 0.447505 prot_standard → alpha-D-Glucose | chloroplast | - | - | -
Convert general glucose to beta-glucose | Glucose + 0.447505 prot_standard → beta-D-Glucose | chloroplast | - | - | -
Pool for B6 vitamers | Pyridoxal phosphate + Pyridoxal + Pyridoxine + Pyridoxamine + Pyridoxine phosphate + Pyridoxamine phosphate → B6 vitamers | chloroplast | - | - | -
Pool for B6 vitamers (reversible) | B6 vitamers → Pyridoxal phosphate + Pyridoxal + Pyridoxine + Pyridoxamine + Pyridoxine phosphate + Pyridoxamine phosphate | chloroplast | - | - | -
precursorPool (biomass) | B6 vitamers [chloroplast] + 0.1 FAD; Flavin adenine dinucleotide [chloroplast] + 0.1 Glutathione [chloroplast] + 0.1 FMN; Riboflavin-5-phosphate [chloroplast] + 0.1 5,6,7,8-Tetrahydrofolate [chloroplast] + 0.1 Riboflavin [cytosol] + 0.1 Geranyl_diphosphate [chloroplast] + 0.1 Geranylgeranyl_diphosphate [chloroplast] + 0.1 4-Aminobenzoate; p-ABA [cytosol] + 0.1 Isochorismate [cytosol] + 0.1 Thiamin monophosphate [chloroplast] + 0.1 Phylloquinone [chloroplast] + 0.1 alpha-Tocopherol [cytosol] + 0.1 Tetrahydropteroyltri-L-glutamate [chloroplast] + 0.1 S-Sulfo-L-cysteine [chloroplast] + 0.1 ent-Kaurene [cytosol] + 0.1 Strigol [cytosol] + 0.1 Plastoquinone-9 [chloroplast] + 0.1 Xanthoxin [cytosol] + 0.1 trans-Zeatin riboside [cytosol] + 0.1 Isoprene [chloroplast] + 0.1 Melatonin precursor export pseudo metabolite [chloroplast] → Secondary metabolites and precursors prod. in chloroplast [chloroplast] | several | - | - | -
precursorPool (biomass) (reversible) | Secondary metabolites and precursors prod. in chloroplast [chloroplast] → B6 vitamers [chloroplast] + 0.1 FAD; Flavin adenine dinucleotide [chloroplast] + 0.1 Glutathione [chloroplast] + 0.1 FMN; Riboflavin-5-phosphate [chloroplast] + 0.1 5,6,7,8-Tetrahydrofolate [chloroplast] + 0.1 Riboflavin [cytosol] + 0.1 Geranyl_diphosphate [chloroplast] + 0.1 Geranylgeranyl_diphosphate [chloroplast] + 0.1 4-Aminobenzoate; p-ABA [cytosol] + 0.1 Isochorismate [cytosol] + 0.1 Thiamin monophosphate [chloroplast] + 0.1 Phylloquinone [chloroplast] + 0.1 alpha-Tocopherol [cytosol] + 0.1 Tetrahydropteroyltri-L-glutamate [chloroplast] + 0.1 S-Sulfo-L-cysteine [chloroplast] + 0.1 ent-Kaurene [cytosol] + 0.1 Strigol [cytosol] + 0.1 Plastoquinone-9 [chloroplast] + 0.1 Xanthoxin [cytosol] + 0.1 trans-Zeatin riboside [cytosol] + 0.1 Isoprene [chloroplast] + 0.1 Melatonin precursor export pseudo metabolite [chloroplast] | several | - | - | -
nucelotidePool (biomass) | 0.31 dATP + 0.18 dGTP + 0.19 dCTP + 0.16 dTTP + 0.16 dUTP → Nucleotides lump metabolite | chloroplast | - | - | -
nucelotidePool (biomass) (reversible) | Nucleotides lump metabolite → 0.31 dATP + 0.18 dGTP + 0.19 dCTP + 0.16 dTTP + 0.16 dUTP | chloroplast | - | - | -
Magnesium Exchange | Magnesium_cation [cytosol] → Magnesium_cation [chloroplast] | several | - | - | -
Magnesium Exchange (reversible) | Magnesium_cation [chloroplast] → Magnesium_cation [cytosol] | several | - | - | -
Boundary reactions, chloroplast, leaves the system: H2O, water; H+, proton; beta-Ionone; (2E,4E,6E)-7-Hydroxy-4-methylhepta-2,4,6-trienal.

Subsystem: pseudo reaction